# Cardiolipin Biosynthesis CL(10:0/i-15:0/i-20:0/a-21:0) (PW183328)

Organism: Homo sapiens
Category: Metabolic

## Summary
Cardiolipin (CL) is an important component of the inner mitochondrial membrane where it constitutes about 20% of the total lipid composition. It is essential for the optimal function of numerous enzymes that are involved in mitochondrial energy metabolism (Wikipedia). Cardiolipin biosynthesis occurs mainly in the mitochondria, but there also exists an alternative synthesis route for CDP-diacylglycerol that takes place in the endoplasmic reticulum. This second route may supplement this pathway. All membrane-localized enzymes are coloured dark green in the image. First, dihydroxyacetone phosphate (or glycerone phosphate) from glycolysis is used by the cytosolic enzyme glycerol-3-phosphate dehydrogenase [NAD(+)] to synthesize sn-glycerol 3-phosphate. Second, the mitochondrial outer membrane enzyme glycerol-3-phosphate acyltransferase esterifies an acyl-group to the sn-1 position of sn-glycerol 3-phosphate to form 1-acyl-sn-glycerol 3-phosphate (lysophosphatidic acid or LPA). Third, the enzyme 1-acyl-sn-glycerol-3-phosphate acyltransferase converts LPA into phosphatidic acid (PA or 1,2-diacyl-sn-glycerol 3-phosphate) by esterifying an acyl-group to the sn-2 position of the glycerol backbone. PA is then transferred to the inner mitochondrial membrane to continue cardiolipin synthesis. Fourth, magnesium-dependent phosphatidate cytidylyltransferase catalyzes the conversion of PA into CDP-diacylglycerol. Fifth, CDP-diacylglycerol--glycerol-3-phosphate 3-phosphatidyltransferase synthesizes phosphatidylglycerophosphate (PGP). Sixth, phosphatidylglycerophosphatase and protein-tyrosine phosphatase dephosphorylates PGP to form phosphatidylglycerol (PG). Last, cardiolipin synthase catalyzes the synthesis of cardiolipin by transferring a phosphatidyl group from a second CDP-diacylglycerol to PG. It requires a divalent metal cation cofactor.

## Reactions among these elements
1. Dihydroxyacetone phosphate + NADH => Glycerol 3-phosphate + NAD; catalyst: Glycerol-3-phosphate dehydrogenase [NAD(+)], cytoplasmic (GPD1)
2. Decanoyl-CoA + Glycerol 3-phosphate => Coenzyme A + LysoPA(10:0/0:0); catalyst: Glycerol-3-phosphate acyltransferase (GPAM), glycerol-3-phosphate acyltransferase
3. LysoPA(10:0/0:0) + Isopentadecanoyl-CoA => Coenzyme A + PA(10:0/i-15:0); catalyst: 1-Acyl-sn-glycerol-3-phosphate acyltransferase epsilon

## Proteins
Glycerol-3-phosphate dehydrogenase [NAD(+)], cytoplasmic (GPD1, P21695); 1-Acyl-sn-glycerol-3-phosphate acyltransferase epsilon (AGPAT5, Q9NUQ2); Phosphatidate cytidylyltransferase 2 (CDS2, O95674); CDP-diacylglycerol--glycerol-3-phosphate 3-phosphatidyltransferase, mitochondrial (PGS1, Q32NB8); Phosphatidylglycerophosphatase and protein-tyrosine phosphatase 1 (PTPMT1, Q8WUK0); Cardiolipin synthase (CRLS1, Q9UJA2); Glycerol-3-phosphate acyltransferase

## Genes in the diagram
GPAM

## Metabolites
CDP-DG(i-20:0/a-21:0); Coenzyme A; Cytidine monophosphate; Cytidine triphosphate; Decanoyl-CoA; Dihydroxyacetone phosphate; Glycerol 3-phosphate; Hydrogen Ion; Isopentadecanoyl-CoA; LysoPA(10:0/0:0); NAD; NADH; PA(10:0/i-15:0); PG(16:0/16:0); Phosphate; Pyrophosphate; Water

## References
PMID 16678169, PMID 21173190, PMID 22409430, PMID 18238778, PMID 16460752